De Novo Triacylglycerol Biosynthesis TG(19:0/a-25:0/i-14:0) (SMP0105303, PW106344)

Organism: Rattus norvegicus
Category: Metabolic

Description
A triglyceride (TG, triacylglycerol, TAG, or triacylglyceride) is an ester derived from glycerol and three fatty acids. Triglycerides are the main constituents of body fat in humans and other animals, as well as vegetable fat. They are also present in the blood to enable the bidirectional transference of adipose fat and blood glucose from the liver, and are a major component of human skin oils (Wikipedia). De novo biosynthesis of triglycerides is also known as the phosphatidic acid pathway, and it is mainly associated with the liver and adipose tissue. All membrane-localized enzymes are coloured dark green in the image. First, dihydroxyacetone phosphate (or glycerone phosphate) from glycolysis is used by the cytosolic enzyme glycerol-3-phosphate dehydrogenase [NAD(+)] to synthesize sn-glycerol 3-phosphate. Second, the mitochondrial outer membrane enzyme glycerol-3-phosphate acyltransferase esterifies an acyl-group to the sn-1 position of sn-glycerol 3-phosphate to form 1-acyl-sn-glycerol 3-phosphate (lysophosphatidic acid or LPA). The next three steps are localized to the endoplasmic reticulum membrane. The enzyme 1-acyl-sn-glycerol-3-phosphate acyltransferase converts LPA into phosphatidic acid (1,2-diacyl-sn-glycerol 3-phosphate) by esterifying an acyl-group to the sn-2 position of the glycerol backbone. Next, magnesium-dependent phosphatidate phosphatase catalyzes the conversion of phosphatidic acid into diacylglycerol. Last, the enzyme diacylglycerol O-acyltransferase synthesizes triacylglycerol from diacylglycerol and a fatty acyl-CoA.

Steps
1. NADH + Dihydroxyacetone phosphate + Hydrogen Ion => NAD + Glycerol 3-phosphate; catalysed by Glycerol-3-phosphate dehydrogenase [NAD(+)], cytoplasmic (Gpd1l)
2. Nonadecanoyl-CoA + Glycerol 3-phosphate => Coenzyme A + LPA(19:0/0:0); catalysed by Glycerol-3-phosphate acyltransferase 2, mitochondrial (Gpat2)
3. Transport: LPA(19:0/0:0) [Mitochondrial Outer Membrane] => LPA(19:0/0:0) [Endoplasmic Reticulum Membrane]
4. Anteisopentacosanoyl-CoA + LPA(19:0/0:0) => Coenzyme A + PA(19:0/a-25:0); catalysed by 1-acylglycerol-3-phosphate O-acyltransferase 1
5. Water + PA(19:0/a-25:0) => DG(19:0/a-25:0/0:0) + Phosphate; catalysed by Lipin 2
6. DG(19:0/a-25:0/0:0) + Isotetradecanoyl-CoA => Coenzyme A + TG(19:0/a-25:0/i-14:0); catalysed by Diacylglycerol O-acyltransferase (Dgat1)

Linked pathways
Glycolysis via Dihydroxyacetone phosphate

Proteins
Glycerol-3-phosphate dehydrogenase [NAD(+)] (Gpd1l, D3ZAP9); Glycerol-3-phosphate acyltransferase 2, mitochondrial (Gpat2, D3ZI76); 1-acylglycerol-3-phosphate O-acyltransferase 1; Lipin 2; Diacylglycerol O-acyltransferase 1 (Dgat1, Q9ERM3)

Metabolites
Anteisopentacosanoyl-CoA; Coenzyme A; DG(19:0/a-25:0/0:0); Dihydroxyacetone phosphate; Glycerol 3-phosphate; Hydrogen Ion; Isotetradecanoyl-CoA; LPA(19:0/0:0); NAD; NADH; Nonadecanoyl-CoA; PA(19:0/a-25:0); Phosphate; TG(19:0/a-25:0/i-14:0); Water